Gut microbiome atlas model msp_0555: Butanoate metabolism
Organism: [Subdoligranulum] sp. CAG:314 & CIM:MAG 76 (metagenomic species pangenome msp_0555)
7 reactions.
The model file names no subsystems; reactions are grouped by the subsystem or pathway that their identifiers have in BiGG, VMH, KEGG or MetaCyc, so a group may be only a fragment of its pathway.

1. Butanoyl-CoA:orthophosphate butanoyltransferase (rxn00871), EC 2.3.1.19
   Phosphate + H+ + Butyryl-CoA ⇌ CoA + Butanoylphosphate  (cytosol)

2. 4-Hydroxybutanoate:NAD+ oxidoreductase (rxn01201), EC 1.1.1.61
   NADH + H+ + 4-Oxobutanoate → NAD + 4-Hydroxybutanoate  (cytosol)

3. acetyl-CoA: 4-hydroxybutanoate CoA transferase (rxn03641), EC 2.8.3.-
   Acetyl-CoA + 4-Hydroxybutanoate ⇌ Acetate + 4-Hydroxybutyryl-CoA  (cytosol)

4. Butanoyl-CoA:acetate CoA-transferase (rxn00875), EC 2.8.3.8
   Acetate + Butyryl-CoA → Acetyl-CoA + Butyrate  (cytosol)

5. 4-hydroxybutyryl-CoA dehydratase (rxn03642), EC 4.2.1.120
   4-Hydroxybutyryl-CoA ⇌ H2O + 3-Butenoyl-CoA  (cytosol)

6. Vinylacetyl-CoA delta3-delta2-isomerase (rxn02171), EC 5.3.3.3
   3-Butenoyl-CoA ⇌ Crotonyl-CoA  (cytosol)

7. Acetoin:NAD+ oxidoreductase (rxn01685), EC 1.1.1.5, 1.1.1.4
   NADH + H+ + DTYL → NAD + ACTN  (cytosol)